iAF1260 (opencobra/m_model_collection): Inorganic Ion Transport and Metabolism
Organism: Escherichia coli str. K-12 substr. MG1655
105 reactions and 74 genes.
The model file names no subsystems; reactions are grouped by the subsystem or pathway that their identifiers have in BiGG, VMH, KEGG or MetaCyc, so a group may be only a fragment of its pathway.

1. silver transport out via proton antiport
   silver [cytosol] + H+ [extraorganism] => silver [extraorganism] + H+ [cytosol]
   Genes: cusB [b0574] and cusC [b0572] and cusA [b0575] and cusF [b0573]

2. aerobactin reductase
   FADH2 + 2 Aerobactin => 2 aerobactin minus Fe3 + 2 Fe2+ + 2 H+ + FAD  (cytosol)

3. aerobactin secretion (to periplasm)
   aerobactin minus Fe3 [cytosol] + H+ [periplasm] => H+ [cytosol] + aerobactin minus Fe3 [periplasm]

4. iron (Fe+2) transport out via proton antiport (periplasm)
   H+ [periplasm] + Fe2+ [cytosol] => Fe2+ [periplasm] + H+ [cytosol]
   Genes: fieF [b3915]

5. iron (II) transport via ABC system (periplasm)
   H2O [cytosol] + Fe2+ [periplasm] + ATP [cytosol] => Phosphate [cytosol] + Fe2+ [cytosol] + H+ [cytosol] + ADP [cytosol]
   Genes: feoB [b3409]

6. iron (II) transport in via proton symport (periplasm)
   H+ [periplasm] + Fe2+ [periplasm] => Fe2+ [cytosol] + H+ [cytosol]
   Genes: mntH [b2392]

7. iron (+2) transport in via permease (no H+)
   Fe2+ [periplasm] => Fe2+ [cytosol]
   Genes: zupT [b3040]

8. ferroxidase, EC 1.16.3.1
   O2 + 4 Fe2+ + 4 H+ => 4 Fe3+ + 2 H2O  (periplasm)
   Genes: cueO [b0123]

9. iron (III) transport via ABC system (periplasm to cytoplasm), EC 3.6.3.30
   Fe3+ [periplasm] + H2O [cytosol] + ATP [cytosol] => Phosphate [cytosol] + Fe3+ [cytosol] + ADP [cytosol] + H+ [cytosol]

10. aerobactin reductase
   2 Aerobactin + Reduced FMN => 2 aerobactin minus Fe3 + 2 Fe2+ + 2 H+ + FMN  (cytosol)

11. aerobactin reductase
   Reduced riboflavin + 2 Aerobactin => 2 aerobactin minus Fe3 + 2 Fe2+ + 2 H+ + Riboflavin  (cytosol)

12. aerobactin Fe-loading reaction (spontaneous)
   Fe3+ + aerobactin minus Fe3 => Aerobactin  (extraorganism)
   Genes: none (spontaneous)

13. arsenate reductase, EC 1.20.4.1
   2 Reduced glutathione + arsenate => H2O + Oxidized glutathione + arsenite  (cytosol)
   Genes: arsC [b3503] and grxB [b1064]

14. calcium (Ca+2) transport out via proton antiport (periplasm)
   H+ [periplasm] + Calcium [cytosol] => H+ [cytosol] + Calcium [periplasm]
   Genes: chaA [b1216]

15. calcium / sodium antiporter (1:1)
   Sodium [periplasm] + Calcium [cytosol] <=> Sodium [cytosol] + Calcium [periplasm]
   Genes: yrbG [b3196]

16. chloride transport out via proton antiport (2:1) (periplasm)
   H+ [cytosol] + 2 Chloride [periplasm] => H+ [periplasm] + 2 Chloride [cytosol]
   Genes: clcB [b1592] or clcA [b0155]

17. coprogen(Fe(III)) reductase
   2 coprogen + FADH2 => 2 Fe2+ + 2 H+ + FAD + 2 coprogen unloaded (no Fe(III))  (cytosol)

18. coprogen unloaded secretion
   H+ [periplasm] + coprogen unloaded (no Fe(III)) [cytosol] => H+ [cytosol] + coprogen unloaded (no Fe(III)) [periplasm]

19. coprogen unloaded secretion (extracellular)
   H+ [periplasm] + coprogen unloaded (no Fe(III)) [periplasm] => coprogen unloaded (no Fe(III)) [extraorganism] + H+ [cytosol]

20. coprogen Fe-loading reaction (spontaneaous)
   coprogen unloaded (no Fe(III)) + Fe3+ => coprogen  (extraorganism)
   Genes: none (spontaneous)

21. coprogen(Fe(III)) reductase
   2 coprogen + Reduced FMN => 2 Fe2+ + 2 H+ + FMN + 2 coprogen unloaded (no Fe(III))  (cytosol)

22. coprogen(Fe(III)) reductase
   2 coprogen + Reduced riboflavin => 2 Fe2+ + 2 H+ + Riboflavin + 2 coprogen unloaded (no Fe(III))  (cytosol)

23. Copper (Cu +1) ABC transporter (periplasm), EC 3.6.3.54
   H2O [cytosol] + Cu+ [cytosol] + ATP [cytosol] => Phosphate [cytosol] + H+ [cytosol] + ADP [cytosol] + Cu+ [periplasm]
   Genes: copA [b0484]

24. Cuprous Oxidase (Cu+1), EC 1.16.3
   O2 + 4 H+ + 4 Cu+ => 4 Cu2+ + 2 H2O  (periplasm)
   Genes: cueO [b0123]

25. copper transport in via permease (no H+)
   Cu2+ [periplasm] => Cu2+ [cytosol]
   Genes: zupT [b3040]

26. Copper (Cu+2) ABC transporter (periplasm), EC 3.6.3, 3.6.3.4
   H2O [cytosol] + Cu2+ [cytosol] + ATP [cytosol] => Cu2+ [periplasm] + Phosphate [cytosol] + H+ [cytosol] + ADP [cytosol]
   Genes: zntA [b3469]

27. Cyanide sulfurtransferase (periplasmic), EC 2.8.1.1
   Hydrogen cyanide + Thiosulfate => H+ + Thiocyanate + Sulfite  (periplasm)
   Genes: pspE [b1308]

28. FMNH2-dependent monooxygenase, EC 1.14.14.5
   O2 + Reduced FMN + Isethionic acid => Glycolaldehyde + Sulfite + H+ + FMN + H2O  (cytosol)
   Genes: ssuD [b0935]

29. FMNH2-dependent monooxygenase (methanesulfonate), EC 1.14.14.34, 1.14.14.5, 1.14.14.
   methanesulfonate + O2 + Reduced FMN => Sulfite + Formaldehyde + H+ + FMN + H2O  (cytosol)
   Genes: ssuD [b0935]

30. FMNH2-dependent monooxygenase (ethanesulfonate)
   O2 + ethanesulfonate + Reduced FMN => H2O + Sulfite + H+ + FMN + Acetaldehyde  (cytosol)
   Genes: ssuD [b0935]

31. FMNH2-dependent monooxygenase (butanesulfonate), EC 1.14.14.5
   butanesulfonate + O2 + Reduced FMN => H2O + Sulfite + H+ + FMN + Butanal  (cytosol)
   Genes: ssuD [b0935]

32. FMNH2-dependent monooxygenase (sulfoacetate)
   sulfoacetate + O2 + Reduced FMN => Sulfite + H2O + H+ + FMN + Glyoxylate  (cytosol)
   Genes: ssuD [b0935]

33. iron transport from ferric-dicitrate via ABC system (periplasm)
   H2O [cytosol] + Fe(III)dicitrate [periplasm] + ATP [cytosol] => Phosphate [cytosol] + Fe3+ [cytosol] + ADP [cytosol] + 2 Citrate [cytosol] + H+ [cytosol]
   Genes: fecC [b4289] and fecD [b4288] and fecB [b4290] and fecE [b4287]

34. ferric 2,3-dihydroxybenzoylserine transport via ABC system (periplasm)
   ferric 2,3-dihydroxybenzoylserine [periplasm] + H2O [cytosol] + ATP [cytosol] => H+ [cytosol] + ferric 2,3-dihydroxybenzoylserine [cytosol] + ADP [cytosol] + Phosphate [cytosol]
   Genes: fepD [b0590] and fepG [b0589] and fepC [b0588] and fepB [b0592]

35. release of Fe(III) from ferric 2,3-dihydroxybenzoylserine
   ferric 2,3-dihydroxybenzoylserine => Fe3+ + 2,3-dihydroxybenzoylserine  (cytosol)

36. ferric-dicitrate transport via ABC system (periplasm)
   Fe(III)hydroxamate [periplasm] + H2O [cytosol] + ATP [cytosol] => Phosphate [cytosol] + Fe(III)hydroxamate [cytosol] + ADP [cytosol] + H+ [cytosol]
   Genes: fhuB [b0153] and fhuD [b0152] and fhuC [b0151]

37. Fe(III)hydroxamate reductase
   2 Fe(III)hydroxamate + FADH2 => 2 Fe(III)hydoxamate, unloaded + 2 Fe2+ + 2 H+ + FAD  (cytosol)

38. Fe(III)hydroxamate unloaded secretion
   H+ [periplasm] + Fe(III)hydoxamate, unloaded [cytosol] => H+ [cytosol] + Fe(III)hydoxamate, unloaded [periplasm]

39. Fe(III)hydroxamate unloaded secretion (extracellular)
   H+ [periplasm] + Fe(III)hydoxamate, unloaded [periplasm] => Fe(III)hydoxamate, unloaded [extraorganism] + H+ [cytosol]

40. Fe(III) hydroxamate Fe-loading reaction (spontaneaous)
   Fe(III)hydoxamate, unloaded + Fe3+ => Fe(III)hydroxamate  (extraorganism)
   Genes: none (spontaneous)

41. Fe(III)hydroxamate reductase
   2 Fe(III)hydroxamate + Reduced FMN => 2 Fe2+ + 2 H+ + 2 Fe(III)hydoxamate, unloaded + FMN  (cytosol)

42. Fe(III)hydroxamate reductase
   Reduced riboflavin + 2 Fe(III)hydroxamate => 2 Fe2+ + 2 H+ + 2 Fe(III)hydoxamate, unloaded + Riboflavin  (cytosol)

43. ferrichrome transport via ABC system (periplasm), EC 3.6.3.34
   H2O [cytosol] + Ferrichrome [periplasm] + ATP [cytosol] => Phosphate [cytosol] + Ferrichrome [cytosol] + H+ [cytosol] + ADP [cytosol]
   Genes: fhuD [b0152] and fhuB [b0153] and fhuC [b0151]

44. Ferrichrome reductase
   2 Ferrichrome + FADH2 => 2 Ferrichrome minus Fe(III) + 2 Fe2+ + 2 H+ + FAD  (cytosol)

45. ferrichrome (minus Fe) secretion (to periplasm)
   H+ [periplasm] + Ferrichrome minus Fe(III) [cytosol] => Ferrichrome minus Fe(III) [periplasm] + H+ [cytosol]

46. ferrichrome (minus Fe) secretion (to extracellular)
   H+ [periplasm] + Ferrichrome minus Fe(III) [periplasm] => H+ [cytosol] + Ferrichrome minus Fe(III) [extraorganism]

47. ferrichrome Fe(III)-loading reaction (spontaneous)
   Fe3+ + Ferrichrome minus Fe(III) => Ferrichrome  (extraorganism)
   Genes: none (spontaneous)

48. Ferrichrome reductase
   2 Ferrichrome + Reduced FMN => 2 Ferrichrome minus Fe(III) + 2 Fe2+ + 2 H+ + FMN  (cytosol)

49. Ferrichrome reductase
   2 Ferrichrome + Reduced riboflavin => 2 Ferrichrome minus Fe(III) + 2 Fe2+ + 2 H+ + Riboflavin  (cytosol)

50. Fe-enterobactin transport via ABC system (periplasm), EC 3.6.3.34
   H2O [cytosol] + ATP [cytosol] + Fe-enterobactin [periplasm] => Phosphate [cytosol] + H+ [cytosol] + ADP [cytosol] + Fe-enterobactin [cytosol]
   Genes: fepD [b0590] and fepG [b0589] and fepC [b0588] and fepB [b0592]

51. Enterochelin Esterase (Fe containing)
   3 H2O + Fe-enterobactin => 3 H+ + Fe3+ + 3 2,3-dihydroxybenzoylserine  (cytosol)
   Genes: fes [b0585]

52. Fe-enterobactin reduction (Fe(III)-unloading)
   FADH2 + 2 Fe-enterobactin => 2 Enterochelin + 2 Fe2+ + 2 H+ + FAD  (cytosol)

53. Enterochelin Esterase, EC 3.1.1
   3 H2O + Enterochelin => 3 H+ + 3 2,3-dihydroxybenzoylserine  (cytosol)
   Genes: fes [b0585]

54. Fe-enterobactin reduction (Fe(III)-unloading)
   2 Fe-enterobactin + Reduced FMN => 2 Enterochelin + 2 Fe2+ + 2 H+ + FMN  (cytosol)

55. Fe-enterobactin reduction (Fe(III)-unloading)
   Reduced riboflavin + 2 Fe-enterobactin => 2 Enterochelin + 2 Fe2+ + 2 H+ + Riboflavin  (cytosol)

56. enterochelin transport (secretion periplasm)
   H+ [periplasm] + Enterochelin [periplasm] => H+ [cytosol] + Enterochelin [extraorganism]

57. enterobactin Fe(III) binding (spontaneous)
   Fe3+ + Enterochelin => Fe-enterobactin  (extraorganism)
   Genes: none (spontaneous)

58. ferroxamine transport via ABC system (periplasm)
   H2O [cytosol] + ferroxamine [periplasm] + ATP [cytosol] => ferroxamine [cytosol] + Phosphate [cytosol] + H+ [cytosol] + ADP [cytosol]
   Genes: fhuB [b0153] and fhuD [b0152] and fhuC [b0151]

59. ferroxamine reductase
   2 ferroxamine + FADH2 => 2 H+ + 2 Fe2+ + 2 ferroxamine minus Fe(3) + FAD  (cytosol)

60. ferroxamine (minus Fe3) secretion (to periplasm)
   H+ [periplasm] + ferroxamine minus Fe(3) [cytosol] => ferroxamine minus Fe(3) [periplasm] + H+ [cytosol]

61. ferroxamine (minus Fe3) secretion (to extracellular)
   ferroxamine minus Fe(3) [periplasm] + H+ [periplasm] => H+ [cytosol] + ferroxamine minus Fe(3) [extraorganism]

62. ferroxamine Fe3-loading reaction (spontaneous)
   Fe3+ + ferroxamine minus Fe(3) => ferroxamine  (extraorganism)
   Genes: none (spontaneous)

63. ferroxamine reductase
   2 ferroxamine + Reduced FMN => 2 H+ + 2 Fe2+ + 2 ferroxamine minus Fe(3) + FMN  (cytosol)

64. ferroxamine reductase
   2 ferroxamine + Reduced riboflavin => 2 H+ + 2 Fe2+ + 2 ferroxamine minus Fe(3) + Riboflavin  (cytosol)

65. Hydrogen sulfide oxidation
   2 O2 + Hydrogen sulfide => 2 H+ + Sulfate  (cytosol)

66. Mercury (Hg+2) ABC transporter (periplasm)
   H2O [cytosol] + Hg2+ [cytosol] + ATP [cytosol] => Phosphate [cytosol] + H+ [cytosol] + ADP [cytosol] + Hg2+ [periplasm]
   Genes: zntA [b3469]

67. mercury (Hg+2) transport out via proton antiport (periplasm)
   H+ [periplasm] + Hg2+ [cytosol] => Hg2+ [periplasm] + H+ [cytosol]
   Genes: fieF [b3915]

68. magnesium (Mg+2) transport in/out via proton antiport (periplasm)
   2 H+ [cytosol] + magnesium [periplasm] <=> 2 H+ [periplasm] + magnesium [cytosol]

69. magnesium (+2) transport in via diffusion
   magnesium [periplasm] => magnesium [cytosol]
   Genes: corA [b3816]

70. Magnesium (Mg+2) ABC transporter (ubtake, periplasm), EC 3.6.3.2
   H2O [cytosol] + magnesium [periplasm] + ATP [cytosol] => Phosphate [cytosol] + H+ [cytosol] + ADP [cytosol] + magnesium [cytosol]
   Genes: mgtA [b4242]

71. molybdate transport via ABC system (periplasm), EC 3.6.3.29
   H2O [cytosol] + Molybdate [periplasm] + ATP [cytosol] => Molybdate [cytosol] + Phosphate [cytosol] + H+ [cytosol] + ADP [cytosol]
   Genes: (cysA [b2422] and cysP [b2425] and cysW [b2423] and cysU [b2424]) or (cysA [b2422] and cysW [b2423] and sbp [b3917] and cysU [b2424]) or (modB [b0764] and modA [b0763] and modC [b0765])

72. nitrious oxide transport (diffusion)
   Nitrous oxide [periplasm] <=> Nitrous oxide [cytosol]
   Genes: none (spontaneous)

73. sodium proton antiporter (H:NA is 1.5) (periplasm)
   3 H+ [periplasm] + 2 Sodium [cytosol] => 2 Sodium [periplasm] + 3 H+ [cytosol]
   Genes: nhaB [b1186]

74. sodium proton antiporter (H:NA is 2) (periplasm)
   2 H+ [periplasm] + Sodium [cytosol] => Sodium [periplasm] + 2 H+ [cytosol]
   Genes: nhaA [b0019]

75. sodium transport out via proton antiport (cytoplasm to periplasm)
   H+ [periplasm] + Sodium [cytosol] => Sodium [periplasm] + H+ [cytosol]
   Genes: mdfA [b0842] or chaA [b1216]

76. ammonia reversible transport (periplasm)
   Ammonium [periplasm] <=> Ammonium [cytosol]
   Genes: amtB [b0451] (can also be spontaneous)

77. NO transport (diffusion)
   Nitric oxide [periplasm] <=> Nitric oxide [cytosol]
   Genes: none (spontaneous)

78. o2 transport via diffusion (periplasm)
   O2 [periplasm] <=> O2 [cytosol]
   Genes: none (spontaneous)

79. phosphate reversible transport via symport (periplasm)
   H+ [periplasm] + Phosphate [periplasm] <=> Phosphate [cytosol] + H+ [cytosol]
   Genes: pitA [b3493] or pitB [b2987]

80. phosphate transport via ABC system (uptake, periplasm), EC 3.6.3.27
   H2O [cytosol] + Phosphate [periplasm] + ATP [cytosol] => 2 Phosphate [cytosol] + H+ [cytosol] + ADP [cytosol]
   Genes: pstB [b3725] and pstC [b3727] and pstA [b3726] and pstS [b3728]

81. SO2 transport via diffusion (periplasm)
   sulfur dioxide [periplasm] <=> sulfur dioxide [cytosol]
   Genes: none (spontaneous)

82. sulfate transport via ABC system (periplasm), EC 3.6.3.25
   Sulfate [periplasm] + H2O [cytosol] + ATP [cytosol] => Phosphate [cytosol] + H+ [cytosol] + ADP [cytosol] + Sulfate [cytosol]
   Genes: (cysA [b2422] and cysW [b2423] and sbp [b3917] and cysU [b2424]) or (cysP [b2425] and cysA [b2422] and cysW [b2423] and cysU [b2424]) or (modB [b0764] and modA [b0763] and modC [b0765])

83. thiosulfate transport via ABC system (periplasm), EC 3.6.3.25
   H2O [cytosol] + Thiosulfate [periplasm] + ATP [cytosol] => Phosphate [cytosol] + Thiosulfate [cytosol] + H+ [cytosol] + ADP [cytosol]
   Genes: (cysP [b2425] and cysA [b2422] and cysW [b2423] and cysU [b2424]) or (cysA [b2422] and cysW [b2423] and sbp [b3917] and cysU [b2424])

84. tungstate transport via ABC system (periplasm), EC 3.6.3.55
   H2O [cytosol] + tungstate [periplasm] + ATP [cytosol] => tungstate [cytosol] + Phosphate [cytosol] + H+ [cytosol] + ADP [cytosol]
   Genes: modB [b0764] and modA [b0763] and modC [b0765]

85. Cadmium (Cd+2) ABC transporter (periplasm), EC 3.6.3.3, 3.6.3.46
   H2O [cytosol] + Cadmium [cytosol] + ATP [cytosol] => Phosphate [cytosol] + H+ [cytosol] + ADP [cytosol] + Cadmium [periplasm]
   Genes: zntA [b3469]

86. cadmium (+2) transport in via permease (no H+)
   Cadmium [periplasm] => Cadmium [cytosol]
   Genes: zupT [b3040]

87. cadmium (Cd+2) transport out via proton antiport (periplasm)
   H+ [periplasm] + Cadmium [cytosol] => H+ [cytosol] + Cadmium [periplasm]
   Genes: zitB [b0752] or fieF [b3915]

88. Cobalt (Co+2) ABC transporter (periplasm)
   H2O [cytosol] + ATP [cytosol] + Co2+ [cytosol] => Phosphate [cytosol] + H+ [cytosol] + ADP [cytosol] + Co2+ [periplasm]
   Genes: zntA [b3469]

89. cobalt transport in via permease (no H+)
   Co2+ [periplasm] => Co2+ [cytosol]
   Genes: zupT [b3040] or corA [b3816]

90. cobalt (Co+2) transport out via proton antiport (periplasm)
   H+ [periplasm] + Co2+ [cytosol] => H+ [cytosol] + Co2+ [periplasm]
   Genes: fieF [b3915] or zitB [b0752]

91. Potassium ABC transporter (periplasm), EC 3.6.3.10, 3.6.3.12
   H2O [cytosol] + ATP [cytosol] + potassium [periplasm] => Phosphate [cytosol] + potassium [cytosol] + H+ [cytosol] + ADP [cytosol]
   Genes: kdpA [b0698] and kdpC [b0696] and kdpB [b0697]

92. potassium transport out via proton antiport (periplasm)
   H+ [periplasm] + potassium [cytosol] => H+ [cytosol] + potassium [periplasm]
   Genes: kefC [b0047] or kefB [b3350] or mdfA [b0842] or chaA [b1216]

93. potassium transport in via proton symport (periplasm)
   H+ [periplasm] + potassium [periplasm] => H+ [cytosol] + potassium [cytosol]
   Genes: kup [b3747] or kch [b1250] or (sapD [b1291] and trkA [b3290] and trkH [b3849]) or (sapD [b1291] and trkA [b3290] and trkG [b1363])

94. manganese (Mn+2) transport out via proton antiport (periplasm)
   Mn2+ [cytosol] + H+ [periplasm] => H+ [cytosol] + Mn2+ [periplasm]
   Genes: fieF [b3915] or zitB [b0752]

95. manganese transport in via permease (no H+)
   Mn2+ [periplasm] => Mn2+ [cytosol]
   Genes: zupT [b3040]

96. Nickle (Ni+2) ABC transporter (periplasm), EC 3.6.3.24
   H2O [cytosol] + ATP [cytosol] + nickel [cytosol] => Phosphate [cytosol] + H+ [cytosol] + ADP [cytosol] + nickel [periplasm]
   Genes: zntA [b3469]

97. nickel (+2) transport in via permease (no H+)
   nickel [periplasm] => nickel [cytosol]
   Genes: corA [b3816]

98. nickle (Ni+2) transport out via proton antiport (periplasm)
   H+ [periplasm] + nickel [cytosol] => H+ [cytosol] + nickel [periplasm]
   Genes: fieF [b3915] or zitB [b0752]

99. nickel transport via ABC system (uptake, periplasm), EC 3.6.3.24
   H2O [cytosol] + ATP [cytosol] + nickel [periplasm] => Phosphate [cytosol] + H+ [cytosol] + ADP [cytosol] + nickel [cytosol]
   Genes: mgtA [b4242] or (nikD [b3479] and nikA [b3476] and nikC [b3478] and nikB [b3477] and nikE [b3480])

100. nitrite transport in via proton symport, reversible (periplasm)
   H+ [periplasm] + Nitrite [periplasm] <=> H+ [cytosol] + Nitrite [cytosol]
   Genes: nirC [b3367] or narK [b1223]

101. nitrate transport in via nitrite antiport (periplasm)
   Nitrite [cytosol] + Nitrate [periplasm] => Nitrate [cytosol] + Nitrite [periplasm]
   Genes: narU [b1469] or narK [b1223]

102. Zinc (Zn+2) ABC transporter, efflux (periplasm), EC 3.6.3.5
   H2O [cytosol] + ATP [cytosol] + Zinc [cytosol] => Phosphate [cytosol] + H+ [cytosol] + ADP [cytosol] + Zinc [periplasm]
   Genes: zntA [b3469]

103. zinc transport in via permease (no H+)
   Zinc [periplasm] => Zinc [cytosol]
   Genes: zupT [b3040]

104. zinc (Zn+2) transport out via proton antiport (periplasm)
   H+ [periplasm] + Zinc [cytosol] => H+ [cytosol] + Zinc [periplasm]
   Genes: zitB [b0752] or fieF [b3915]

105. zinc (Zn+2) transport via ABC system (periplasm), EC 3.6.3.5
   H2O [cytosol] + Zinc [periplasm] + ATP [cytosol] => Phosphate [cytosol] + H+ [cytosol] + ADP [cytosol] + Zinc [cytosol]
   Genes: znuA [b1857] and znuC [b1858] and znuB [b1859]

Genes: cusB, cusC, cusA, cusF, arsC, grxB, chaA, yrbG, zntA, zitB, fieF, zupT, clcB, clcA, corA, cueO, copA, pspE, fes, ssuD, feoB, mntH, fecC, fecD, fecB, fecE, fepD, fepG, fepC, fepB, fhuB, fhuD, fhuC, kdpA, kdpC, kdpB, kup, kch, sapD, trkA, trkH, trkG, kefC, kefB, mdfA, mgtA, cysA, cysP, cysW, cysU, sbp, modB, modA, modC, nhaB, nhaA, amtB, nikD, nikA, nikC, nikB, nikE, nirC, narK, narU, pitA, pitB, pstB, pstC, pstA, pstS, znuA, znuC, znuB